Glutathione metabolism in Streptococcus criceti
Subsystem of Streptococcus_criceti_MAG_02_testmultiplegenomes (TheMEMOLab/SalmonMicrobialGenomeAtlas_SMGA), a genome-scale metabolic model of Streptococcus criceti. It holds 3 reactions and 2 genes.

- L-cysteinylglycine + H2O -> L-cysteine + Glycine in the cytosol. Alanyl Aminopeptidase (Cys-Gly) (EC 3.4.11.1, 3.4.11.2, 3.4.11.23), encoded by Streptococcus_criceti_MAG_02__testmultiplegenomes.RAST.CDS.3334.
- L-cysteinylglycine + L-glutamate -> Reduced glutathione + H2O in the cytosol. Gamma-glutamyltransferase, no gene assigned.
- 2 Reduced glutathione + NADP+ <-> Oxidized glutathione + H+ + NADPH in the cytosol. glutathione disulfide reductase, encoded by Streptococcus_criceti_MAG_02__testmultiplegenomes.RAST.CDS.2439.

Genes: Streptococcus_criceti_MAG_02__testmultiplegenomes.RAST.CDS.3334, Streptococcus_criceti_MAG_02__testmultiplegenomes.RAST.CDS.2439